One subsystem of Path2Models BMID000000142473, a genome-scale metabolic model of Amycolatopsis mediterranei S699: 19 reactions and 48 genes.
The model assigns no subsystems; reactions are grouped by the KEGG pathway of their KEGG reaction, so a group may be only a fragment of its pathway. Arrows are two-way because the pipeline did not curate directions.

1. Acetyl-CoA:acetyl-CoA C-acetyltransferase, EC 2.3.1.16, 2.3.1.9
   CoA + acetoacetyl-CoA(4-) <-> 2 acetyl-CoA(4-)  (intracellular)
   Genes: AMES_1568 or AMES_2522 or AMES_2527 or AMES_3343 or AMES_3791 or AMES_6848 or AMES_7091 or AMES_7776 or AMES_7986 or AMES_9097

2. 3-Oxopropanoate:NAD+ oxidoreductase (decarboxylating, CoA-acetylating), EC 1.2.1.-, 1.2.1.18, 1.2.1.27
   CoA + 3-oxopropanoate + NAD(+) <-> NADH(2-) + CO(2) + acetyl-CoA(4-)  (intracellular)
   Genes: AMES_3012 or AMES_6536

3. 3-Oxopropanoate:NADP+ oxidoreductase (decarboxylating, CoA-acetylating), EC 1.2.1.-, 1.2.1.18
   CO(2) + acetyl-CoA(4-) + NADPH <-> CoA + 3-oxopropanoate + NADP(+)  (intracellular)
   Genes: AMES_3012 or AMES_6536

4. beta-alanine:2-oxoglutarate aminotransferase, EC 2.6.1.19, 2.6.1.55
   3-oxopropanoate + L-glutamate <-> beta-alanine zwitterion + 2-oxoglutarate  (intracellular)
   Genes: AMES_0188 or AMES_1189 or AMES_7760

5. L-Alanine:3-oxopropanoate aminotransferase, EC 2.6.1.18
   3-oxopropanoate + L-alanine zwitterion <-> beta-alanine zwitterion + pyruvate  (intracellular)
   Genes: AMES_0188 or AMES_1189 or AMES_7760

6. 3-oxopropanoate:NADP+ oxidoreductase (CoA-malonylating), EC 1.2.1.-, 1.2.1.18, 1.2.1.75
   H(+) + malonyl-CoA(5-) + NADPH <-> CoA + 3-oxopropanoate + NADP(+)  (intracellular)
   Genes: AMES_3012 or AMES_6536

7. Acetyl-CoA:carbon-dioxide ligase (ADP-forming), EC 6.4.1.2
   H(+) + malonyl-CoA(5-) + ADP + phosphate <-> acetyl-CoA(4-) + ATP + bicarbonate  (intracellular)
   Genes: AMES_0743 or AMES_0931 or AMES_7803

8. Propanoyl-CoA:carbon-dioxide ligase (ADP-forming), EC 6.4.1.3
   H(+) + (S)-methylmalonyl-CoA(5-) + ADP + phosphate <-> ATP + bicarbonate + propionyl-CoA(4-)  (intracellular)
   Genes: AMES_0943 or AMES_2859

9. (S)-Methylmalonate semialdehyde:NAD+ oxidoreductase (CoA-propanoylating), EC 1.2.1.27
   CoA + NAD(+) + (S)-methylmalonate semialdehyde <-> NADH(2-) + CO(2) + propionyl-CoA(4-)  (intracellular)
   Genes: AMES_3012 or AMES_6536

10. Acetoacetate carboxy-lyase (acetone-forming), EC 4.1.1.4
   H(+) + acetoacetate <-> CO(2) + acetone  (intracellular)
   Genes: AMES_6277

11. 3-Oxopropanoate:NAD+ oxidoreductase (decarboxylating, CoA-acetylating), EC 1.2.1.18
   H(+) + NADH(2-) + (R)-methylmalonyl-CoA(5-) <-> CoA + NAD(+) + (S)-methylmalonate semialdehyde  (intracellular)
   Genes: AMES_3012 or AMES_6536

12. Propionyladenylate:CoA propionyltransferase, EC 6.2.1.1, 6.2.1.17
   H(+) + AMP + propionyl-CoA(4-) <-> CoA + propanoyl-AMP(1-)  (intracellular)
   Genes: AMES_8137 or AMES_4937 or AMES_5276 or AMES_8684

13. ATP:propanoate adenylyltransferase, EC 2.8.3.1, 6.2.1.1, 6.2.1.17
   H(+) + ATP + propionate <-> diphosphate(3-) + propanoyl-AMP(1-)  (intracellular)
   Genes: AMES_8137 or AMES_4937 or AMES_5276 or AMES_8684

14. 3-Hydroxypropionyl-CoA hydro-lyase, EC 4.2.1.116, 4.2.1.17
   H2O + acryloyl-CoA(4-) <-> 3-hydroxypropanoyl-CoA(4-)  (intracellular)
   Genes: AMES_0540 or AMES_1603 or AMES_2454 or AMES_2530 or AMES_3338 or AMES_3347 or AMES_3811 or AMES_3818 or AMES_4938 or AMES_6276 or AMES_7060 or AMES_7090 or AMES_7775

15. ATP:propanoate phosphotransferase, EC 2.7.2.1, 2.7.2.15
   ATP + propionate <-> propanoyl phosphate + ADP  (intracellular)
   Genes: AMES_5404 or AMES_6477

16. Succinate:CoA ligase (ADP-forming), EC 6.2.1.4, 6.2.1.5
   ADP + phosphate + succinyl-CoA(5-) <-> CoA + succinate(2-) + ATP  (intracellular)
   Genes: AMES_0800 or AMES_0801 or AMES_4514 or AMES_4515

17. Succinate:CoA ligase (GDP-forming), EC 6.2.1.4
   H(+) + CoA + succinate(2-) + GTP <-> GDP(2-) + phosphate + succinyl-CoA(5-)  (intracellular)
   Genes: AMES_0800 or AMES_0801 or AMES_4514 or AMES_4515

18. (R)-Methylmalonyl-CoA CoA-carbonylmutase, EC 5.4.99.2
   succinyl-CoA(5-) <-> (R)-methylmalonyl-CoA(5-)  (intracellular)
   Genes: AMES_0910 or AMES_0911 or AMES_2471

19. Methylmalonyl-CoA epimerase, EC 5.1.99.1
   (R)-methylmalonyl-CoA(5-) <-> (S)-methylmalonyl-CoA(5-)  (intracellular)
   Genes: AMES_1567

Subsystem: Propanoate metabolism